Pathway: Cationic antimicrobial peptide (CAMP) resistance - Staphylococcus aureus USA300-ISMMS1 (MRSA)
KEGG pathway saui01503
Organism: Staphylococcus aureus USA300-ISMMS1 (MRSA) (Prokaryotes > Bacteria > Bacilli > Staphylococcus)
Genes are placed on KEGG's reference pathway by orthology. The organism may not use every step.
Class: Human Diseases > Drug resistance: antimicrobial

Cationic antimicrobial peptides (CAMPs) play an important role in host defense against microbial infection and are key components of the innate immune response. These are found among all classes of life ranging from prokaryotes to humans. In addition to the natural peptides, thousands of synthetic variants have been produced. CAMPs weaken the integrity of the bacterial inner and outer membranes and subsequently kill bacterial cells. On the other hand, bacteria have developed a number of mechanisms against CAMPs. These resistance mechanisms include decreased affinity to CAMPs by substitution of anionic cell surface constituents with cationic molecules; biosynthesis and crosslinking of cell envelope components; external trapping mechanisms that bind or neutralize the CAMPs by direct secretion of proteins, or the release of CAMPs binding molecules from the host cell surface; membrane efflux pumps; and production of peptidases.

Interactions and regulation (reference wiring, genes placed by orthology):
  AZ30_10355 [sak] inhibits Defensin alpha-1.
  Polymyxin B (INN) activates AZ30_03450 [graS].
  AZ30_03450 [graS] activates AZ30_03445 [graR].
  AZ30_03445 [graR] induces expression of AZ30_04420 [dltA], AZ30_04425 [dltB], AZ30_04430 [dltC], AZ30_04435 [dltD], AZ30_06620 [mprF], AZ30_03455 [vraF] and AZ30_03460 [vraG].
  AZ30_04435 [dltD] binds AZ30_04425 [dltB].
  AZ30_13795 [aur] inhibits LL-37.
  AZ30_03460 [vraG] binds AZ30_03455 [vraF].
  AZ30_04430 [dltC] binds D-Alanine.

Genes:
  AZ30_08305: cell wall amidase [K01448; EC 3.5.1.28]
  AZ30_08745: serine protease [K04771; EC 3.4.21.107]
  AZ30_03450: sensor histidine kinase [K19077; EC 2.7.13.3]
  AZ30_03445: PhoB family transcriptional regulator [K19078]
  AZ30_04420: D-alanine--poly(phosphoribitol) ligase [K03367; EC 6.1.1.13]
  AZ30_04425: D-alanyl transfer protein DltB [K03739]
  AZ30_04430: D-alanine--poly(phosphoribitol) ligase [K14188; EC 6.1.1.13]
  AZ30_04435: D-alanyl-lipoteichoic acid biosynthesis protein DltD [K03740]
  AZ30_06620: phosphatidylglycerol lysyltransferase [K14205; EC 2.3.2.3]
  AZ30_03455: bacitracin ABC transporter ATP-binding protein [K19079]
  AZ30_03460: bacitracin ABC transporter permease [K19080]
  AZ30_10355: staphylokinase [K14198]
  AZ30_13795: aureolysin [K01401; EC 3.4.24.29]

Modules complete in this genome:
  Cationic antimicrobial peptide (CAMP) resistance, dltABCD operon (M00725)
  Cationic antimicrobial peptide (CAMP) resistance, lysyl-phosphatidylglycerol (L-PG) synthase MprF (M00726)
  Cationic antimicrobial peptide (CAMP) resistance, VraFG transporter (M00730)
